Steroid metabolism in Mus musculus (part 2 of 2)
Subsystem of Post-synaptic neuron GSMM (SchroederLabWSU/ecMMU1868-TPS), a genome-scale metabolic model of Mus musculus. It holds 223 reactions and 69 genes.

100. Testicular 17-beta-hydroxysteroid dehydrogenase (HSD17B7r), EC 1.1.1.51, 1.1.1.62
   Estrone [endoplasmic_reticulum] + Proton [endoplasmic_reticulum] + Nicotinamide Adenine Dinucleotide Phosphate - Reduced [endoplasmic_reticulum] + 1.78721 prot_O88736 [cytoplasm] -> Estradiol [endoplasmic_reticulum] + Nicotinamide Adenine Dinucleotide Phosphate [endoplasmic_reticulum]
   Genes: Hsd17b7
   Rhea 24616, 24617; KEGG R02353; MetaNetX MNXR100715

101. 17-beta-hydroxysteroid dehydrogenase (HSD17B8r), EC 1.1.1.51, 1.1.1.62
   Estrone [endoplasmic_reticulum] + Proton [endoplasmic_reticulum] + Nicotinamide Adenine Dinucleotide - Reduced [endoplasmic_reticulum] + 2.00364 prot_P51658 [cytoplasm] -> Estradiol [endoplasmic_reticulum] + Nicotinamide Adenine Dinucleotide [endoplasmic_reticulum]
   Genes: Hsd17b2
   Rhea 24612, 24613; KEGG R02352; MetaNetX MNXR100722

102. 3-oxo-5-alpha-steroid 4-dehydrogenase (SR5AR2r_EXP_1), EC 1.3.1.22
   Androst-4-Ene-3,17-Dione [endoplasmic_reticulum] + Proton [endoplasmic_reticulum] + Nicotinamide Adenine Dinucleotide Phosphate - Reduced [endoplasmic_reticulum] + 0.0166485 prot_A0A0R4J136 [cytoplasm] -> 5Alpha-Androstane-3,17-Dione [endoplasmic_reticulum] + Nicotinamide Adenine Dinucleotide Phosphate [endoplasmic_reticulum]
   Genes: Srd5a1
   MetaNetX MNXR104531

103. 3 alpha-hydroxysteroid dehydrogenase (type 3) (HSD3A1r), EC 1.1.1.50
   5Alpha-Androstane-3,17-Dione [endoplasmic_reticulum] + Proton [endoplasmic_reticulum] + Nicotinamide Adenine Dinucleotide - Reduced [endoplasmic_reticulum] + 192.666 prot_A0A1Y7VNR7 [cytoplasm] -> Androsterone [endoplasmic_reticulum] + Nicotinamide Adenine Dinucleotide [endoplasmic_reticulum]
   Genes: Akr1c6
   MetaNetX MNXR100724

104. 17-beta-hydroxysteroid dehydrogenase (type 7) (HSD17B9r)
   Androsterone [endoplasmic_reticulum] + Proton [endoplasmic_reticulum] + Nicotinamide Adenine Dinucleotide Phosphate - Reduced [endoplasmic_reticulum] + 1.5 Oxygen [endoplasmic_reticulum] + 6.09755 prot_O88736 [cytoplasm] -> 16Alpha-Hydroxydehydroepiandrosterone [endoplasmic_reticulum] + 2 Water [endoplasmic_reticulum] + Nicotinamide Adenine Dinucleotide Phosphate [endoplasmic_reticulum]
   Genes: Hsd17b7
   MetaNetX MNXR100723

105. 3 beta-hydroxysteroid dehydrogenase type 1 (HSD3B2r)
   16Alpha-Hydroxydehydroepiandrosterone [endoplasmic_reticulum] + Proton [endoplasmic_reticulum] + Nicotinamide Adenine Dinucleotide - Reduced [endoplasmic_reticulum] + 0.00238145 prot_P26149 [cytoplasm] -> 5Alpha-Androstane-3,17-Dione [endoplasmic_reticulum] + Water [endoplasmic_reticulum] + Nicotinamide Adenine Dinucleotide [endoplasmic_reticulum]
   Genes: Hsd3b2
   MetaNetX MNXR100729

106. 3 alpha-hydroxysteroid dehydrogenase (type 3) (HSD3A2r), EC 1.1.1.50
   5Alpha-Androstane-3,17-Dione [endoplasmic_reticulum] + Proton [endoplasmic_reticulum] + Nicotinamide Adenine Dinucleotide Phosphate - Reduced [endoplasmic_reticulum] + 192.666 prot_A0A1Y7VNR7 [cytoplasm] -> Androsterone [endoplasmic_reticulum] + Nicotinamide Adenine Dinucleotide Phosphate [endoplasmic_reticulum]
   Genes: Akr1c6
   MetaNetX MNXR100725

107. 3 alpha-hydroxysteroid dehydrogenase (type 3) (reversible) (HSD3A1r_REV), EC 1.1.1.50
   Androsterone [endoplasmic_reticulum] + Nicotinamide Adenine Dinucleotide [endoplasmic_reticulum] + 138.584 prot_A0A1Y7VNR7 [cytoplasm] -> 5Alpha-Androstane-3,17-Dione [endoplasmic_reticulum] + Proton [endoplasmic_reticulum] + Nicotinamide Adenine Dinucleotide - Reduced [endoplasmic_reticulum]
   Genes: Akr1c6
   MetaNetX MNXR100724

108. 3 alpha-hydroxysteroid dehydrogenase (type 3) (reversible) (HSD3A2r_REV), EC 1.1.1.50
   Androsterone [endoplasmic_reticulum] + Nicotinamide Adenine Dinucleotide Phosphate [endoplasmic_reticulum] + 111.258 prot_A0A1Y7VNR7 [cytoplasm] -> 5Alpha-Androstane-3,17-Dione [endoplasmic_reticulum] + Proton [endoplasmic_reticulum] + Nicotinamide Adenine Dinucleotide Phosphate - Reduced [endoplasmic_reticulum]
   Genes: Akr1c6
   MetaNetX MNXR100725

109. 3 beta-hydroxysteroid dehydrogenase type 1 (HSD3B3r)
   16Alpha-Hydroxydehydroepiandrosterone [endoplasmic_reticulum] + Proton [endoplasmic_reticulum] + Nicotinamide Adenine Dinucleotide Phosphate - Reduced [endoplasmic_reticulum] + 0.00238145 prot_P26149 [cytoplasm] -> 5Alpha-Androstane-3,17-Dione [endoplasmic_reticulum] + Water [endoplasmic_reticulum] + Nicotinamide Adenine Dinucleotide Phosphate [endoplasmic_reticulum]
   Genes: Hsd3b2
   MetaNetX MNXR100730

110. 3-oxo-5-alpha-steroid 4-dehydrogenase (SR5AR2r_EXP_2), EC 1.3.1.22
   Androst-4-Ene-3,17-Dione [endoplasmic_reticulum] + Proton [endoplasmic_reticulum] + Nicotinamide Adenine Dinucleotide Phosphate - Reduced [endoplasmic_reticulum] + 0.0162074 prot_Q99N99 [cytoplasm] -> 5Alpha-Androstane-3,17-Dione [endoplasmic_reticulum] + Nicotinamide Adenine Dinucleotide Phosphate [endoplasmic_reticulum]
   Genes: Srd5a2
   MetaNetX MNXR104531

111. Steryl-sulfatase (reversible) (STS3r_REV), EC 3.1.6.2
   Cholesterol [endoplasmic_reticulum] + Proton [endoplasmic_reticulum] + 0.400537 prot_A0AAA9WWD8 [cytoplasm] + Sulfate [endoplasmic_reticulum] -> Cholesterol Sulfate [endoplasmic_reticulum] + Water [endoplasmic_reticulum]
   Genes: Sts
   MetaNetX MNXR104607

112. Steryl-sulfatase (STS3r), EC 3.1.6.2
   Cholesterol Sulfate [endoplasmic_reticulum] + Water [endoplasmic_reticulum] + 0.350431 prot_A0AAA9WWD8 [cytoplasm] -> Cholesterol [endoplasmic_reticulum] + Proton [endoplasmic_reticulum] + Sulfate [endoplasmic_reticulum]
   Genes: Sts
   MetaNetX MNXR104607

113. Steryl-sulfatase (reversible) (STS4r_REV), EC 3.1.6.2
   Proton [endoplasmic_reticulum] + Pregnenolone [endoplasmic_reticulum] + 0.387476 prot_A0AAA9WWD8 [cytoplasm] + Sulfate [endoplasmic_reticulum] -> Water [endoplasmic_reticulum] + Pregnenolone Sulfate [endoplasmic_reticulum]
   Genes: Sts
   MetaNetX MNXR104608

114. Steryl-sulfatase (STS4r), EC 3.1.6.2
   Water [endoplasmic_reticulum] + Pregnenolone Sulfate [endoplasmic_reticulum] + 0.31414 prot_A0AAA9WWD8 [cytoplasm] -> Proton [endoplasmic_reticulum] + Pregnenolone [endoplasmic_reticulum] + Sulfate [endoplasmic_reticulum]
   Genes: Sts
   MetaNetX MNXR104608

115. 3 beta-hydroxysteroid dehydrogenase/delta 5-->4-isomerase type I (HSD3B11r), EC 5.3.3.1
   Nicotinamide Adenine Dinucleotide [endoplasmic_reticulum] + Pregnenolone [endoplasmic_reticulum] + 291.132 prot_P26149 [cytoplasm] -> Proton [endoplasmic_reticulum] + Nicotinamide Adenine Dinucleotide - Reduced [endoplasmic_reticulum] + Progesterone [endoplasmic_reticulum]
   Genes: Hsd3b2
   MetaNetX MNXR100726

116. Cytochrome P450 17A1 (P45017A3r), EC 1.14.99.9
   Proton [endoplasmic_reticulum] + Nicotinamide Adenine Dinucleotide Phosphate - Reduced [endoplasmic_reticulum] + Oxygen [endoplasmic_reticulum] + Progesterone [endoplasmic_reticulum] + 9.27348 prot_A0A494B9N2 [cytoplasm] -> 17Alpha-Hydroxyprogesterone [endoplasmic_reticulum] + Water [endoplasmic_reticulum] + Nicotinamide Adenine Dinucleotide Phosphate [endoplasmic_reticulum]
   Genes: Cyp17a1
   MetaNetX MNXR102256

117. Cytochrome P450 17A1 (P45017A4r), EC 1.14.99.9
   17Alpha-Hydroxyprogesterone [endoplasmic_reticulum] + Proton [endoplasmic_reticulum] + Nicotinamide Adenine Dinucleotide Phosphate - Reduced [endoplasmic_reticulum] + 0.5 Oxygen [endoplasmic_reticulum] + 0.112296 prot_A0A494B9N2 [cytoplasm] -> Acetaldehyde [endoplasmic_reticulum] + Androst-4-Ene-3,17-Dione [endoplasmic_reticulum] + Water [endoplasmic_reticulum] + Nicotinamide Adenine Dinucleotide Phosphate [endoplasmic_reticulum]
   Genes: Cyp17a1
   MetaNetX MNXR102257

118. Steroid 21-hydroxylase (P45021A2r), EC 1.14.13
   17Alpha-Hydroxyprogesterone [endoplasmic_reticulum] + Proton [endoplasmic_reticulum] + Nicotinamide Adenine Dinucleotide Phosphate - Reduced [endoplasmic_reticulum] + Oxygen [endoplasmic_reticulum] + 3.84417 prot_A0A0R4J048 [cytoplasm] -> 11-Deoxycortisol [endoplasmic_reticulum] + Water [endoplasmic_reticulum] + Nicotinamide Adenine Dinucleotide Phosphate [endoplasmic_reticulum]
   Genes: Cyp21a1
   MetaNetX MNXR102263

119. Steroid 21-hydroxylase (P45021A1r), EC 1.14.13
   Proton [endoplasmic_reticulum] + Nicotinamide Adenine Dinucleotide Phosphate - Reduced [endoplasmic_reticulum] + Oxygen [endoplasmic_reticulum] + Progesterone [endoplasmic_reticulum] + 5.49167 prot_A0A0R4J048 [cytoplasm] -> 11-Deoxycorticosterone [endoplasmic_reticulum] + Water [endoplasmic_reticulum] + Nicotinamide Adenine Dinucleotide Phosphate [endoplasmic_reticulum]
   Genes: Cyp21a1
   MetaNetX MNXR102262

120. Cytochrome P450 17A1 (P45017A1r), EC 1.14.99.9
   Proton [endoplasmic_reticulum] + Nicotinamide Adenine Dinucleotide Phosphate - Reduced [endoplasmic_reticulum] + Oxygen [endoplasmic_reticulum] + Pregnenolone [endoplasmic_reticulum] + 16.9105 prot_A0A494B9N2 [cytoplasm] -> 17Alpha-Hydroxypregnenolone [endoplasmic_reticulum] + Water [endoplasmic_reticulum] + Nicotinamide Adenine Dinucleotide Phosphate [endoplasmic_reticulum]
   Genes: Cyp17a1
   MetaNetX MNXR102253

121. 3 beta-hydroxysteroid dehydrogenase/delta 5-->4-isomerase type I (HSD3B13r), EC 5.3.3.1
   17Alpha-Hydroxypregnenolone [endoplasmic_reticulum] + Nicotinamide Adenine Dinucleotide [endoplasmic_reticulum] + 0.00238145 prot_P26149 [cytoplasm] -> 17Alpha-Hydroxyprogesterone [endoplasmic_reticulum] + Proton [endoplasmic_reticulum] + Nicotinamide Adenine Dinucleotide - Reduced [endoplasmic_reticulum]
   Genes: Hsd3b2
   MetaNetX MNXR100728

122. Cytochrome P450 17A1 (P45017A2r), EC 1.14.99.9
   17Alpha-Hydroxypregnenolone [endoplasmic_reticulum] + Proton [endoplasmic_reticulum] + Nicotinamide Adenine Dinucleotide Phosphate - Reduced [endoplasmic_reticulum] + 0.5 Oxygen [endoplasmic_reticulum] + 0.056148 prot_A0A494B9N2 [cytoplasm] -> Acetaldehyde [endoplasmic_reticulum] + 3Beta-Hydroxyandrost-5-En-17-One [endoplasmic_reticulum] + Water [endoplasmic_reticulum] + Nicotinamide Adenine Dinucleotide Phosphate [endoplasmic_reticulum]
   Genes: Cyp17a1
   MetaNetX MNXR102254

123. Steryl-sulfatase (STS2r), EC 3.1.6.2
   Estrone 3-Sulfate [endoplasmic_reticulum] + Water [endoplasmic_reticulum] + 6.69114 prot_A0AAA9WWD8 [cytoplasm] -> Estrone [endoplasmic_reticulum] + Proton [endoplasmic_reticulum] + Sulfate [endoplasmic_reticulum]
   Genes: Sts
   MetaNetX MNXR104606

124. Formation of 21-Hydroxypregnenolone (21HPRGNLONE)
   Proton + Nicotinamide Adenine Dinucleotide Phosphate - Reduced + Oxygen + Pregnenolone + 3.84417 prot_A0A0R4J048 -> 21-Hydroxypregnenolone + Water + Nicotinamide Adenine Dinucleotide Phosphate  (cytoplasm)
   Genes: Cyp21a1

125. Aldo-keto reductase family 1, member C1 (chlordecone reductase; 3-alpha hydroxysteroid dehydrogenase, type I; dihydrodiol dehydrogenase 4) (AKR1C1), EC 1.1.1.149
   Proton + Nicotinamide Adenine Dinucleotide Phosphate - Reduced + Progesterone + 23.2071 prot_Q91WR5 -> (20S)-20-Hydroxypregn-4-En-3-One + Nicotinamide Adenine Dinucleotide Phosphate  (cytoplasm)
   Genes: Akr1c21
   MetaNetX MNXR95667

126. Hydroxylation of Androst-4-Ene-3, 17-Dione (AND19ONEc)
   Androst-4-Ene-3,17-Dione + Proton + Nicotinamide Adenine Dinucleotide Phosphate - Reduced + Oxygen + 10.2836 prot_Q91W87 -> 19-Hydroxyandrost-4-Ene-3,17-Dione + Water + Nicotinamide Adenine Dinucleotide Phosphate  (cytoplasm)
   Genes: Cyp2d22

127. Steroid sulfotransferase (CHSTEROLSULT_EXP_1), EC 2.8.2.2
   Cholesterol + 3'-Phosphoadenylyl Sulfate + 0.429961 prot_A0A1B0GR49 -> Cholesterol Sulfate + Proton + Adenosine 3,5-Bismonophosphate  (cytoplasm)
   Genes: Sult2b1
   MetaNetX MNXR96712

128. Steryl-sulfatase (STS3), EC 3.1.6.2
   Cholesterol Sulfate + Water + 0.350431 prot_A0AAA9WWD8 -> Cholesterol + Proton + Sulfate  (cytoplasm)
   Genes: Sts
   MetaNetX MNXR104607

129. Steroid sulfotransferase (CHSTEROLSULT_EXP_2), EC 2.8.2.2
   Cholesterol + 3'-Phosphoadenylyl Sulfate + 27.6475 prot_D3Z2P8 -> Cholesterol Sulfate + Proton + Adenosine 3,5-Bismonophosphate  (cytoplasm)
   Genes: Sult1a1
   MetaNetX MNXR96712

130. Steryl-sulfatase (reversible) (STS3_REV), EC 3.1.6.2
   Cholesterol + Proton + 0.400537 prot_A0AAA9WWD8 + Sulfate -> Cholesterol Sulfate + Water  (cytoplasm)
   Genes: Sts
   MetaNetX MNXR104607

131. Steryl-Sulfatase (reversible) (RE1099C_REV)
   17Alpha-Hydroxypregnenolone + Proton + 19.6662 prot_A0AAA9WWD8 + Sulfate -> 17Alpha-Hydroxypregnenolone Sulfate + Water  (cytoplasm)
   Genes: Sts

132. Steryl-Sulfatase (RE1099C)
   17Alpha-Hydroxypregnenolone Sulfate + Water + 6.11192 prot_A0AAA9WWD8 -> 17Alpha-Hydroxypregnenolone + Proton + Sulfate  (cytoplasm)
   Genes: Sts

133. 17Alpha-Hydroxypregnenolone, Hydrogen-Donor:Oxygen Oxidoreductase (21-Hydroxylating) (HMR_1948)
   17Alpha-Hydroxypregnenolone + Proton + Nicotinamide Adenine Dinucleotide Phosphate - Reduced + Oxygen + 3.84417 prot_A0A0R4J048 -> 17Alpha,21-Dihydroxypregnenolone + Water + Nicotinamide Adenine Dinucleotide Phosphate  (cytoplasm)
   Genes: Cyp21a1

134. 3Beta-Hydroxy-Delta5-Steroid Dehydrogenase (HMR_1949_EXP_1)
   17Alpha,21-Dihydroxypregnenolone + Nicotinamide Adenine Dinucleotide + 0.00238451 prot_O35469 -> 11-Deoxycortisol + Proton + Nicotinamide Adenine Dinucleotide - Reduced  (cytoplasm)
   Genes: Hsd3b6

135. 3Beta-Hydroxy-Delta5-Steroid Dehydrogenase (HMR_1949_EXP_2)
   17Alpha,21-Dihydroxypregnenolone + Nicotinamide Adenine Dinucleotide + 0.00238934 prot_P24815 -> 11-Deoxycortisol + Proton + Nicotinamide Adenine Dinucleotide - Reduced  (cytoplasm)
   Genes: Hsd3b1

136. 3Beta-Hydroxy-Delta5-Steroid Dehydrogenase (HMR_1949_EXP_3)
   17Alpha,21-Dihydroxypregnenolone + Nicotinamide Adenine Dinucleotide + 15.9406 prot_Q61694 -> 11-Deoxycortisol + Proton + Nicotinamide Adenine Dinucleotide - Reduced  (cytoplasm)
   Genes: Hsd3b5

137. 3Beta-Hydroxy-Delta5-Steroid Dehydrogenase (HMR_1949_EXP_4)
   17Alpha,21-Dihydroxypregnenolone + Nicotinamide Adenine Dinucleotide + 0.00238758 prot_P26150 -> 11-Deoxycortisol + Proton + Nicotinamide Adenine Dinucleotide - Reduced  (cytoplasm)
   Genes: Hsd3b3

138. 3Beta-Hydroxy-Delta5-Steroid Dehydrogenase (HMR_1949_EXP_5)
   17Alpha,21-Dihydroxypregnenolone + Nicotinamide Adenine Dinucleotide + 0.00238145 prot_P26149 -> 11-Deoxycortisol + Proton + Nicotinamide Adenine Dinucleotide - Reduced  (cytoplasm)
   Genes: Hsd3b2

139. 3Beta-Hydroxy-Delta5-Steroid Dehydrogenase (HMR_1949_EXP_6)
   17Alpha,21-Dihydroxypregnenolone + Nicotinamide Adenine Dinucleotide + 202.12 prot_Q3UIU9 -> 11-Deoxycortisol + Proton + Nicotinamide Adenine Dinucleotide - Reduced  (cytoplasm)
   Genes: Hsd3b4

140. 3Beta-Hydroxy-Delta5-Steroid Dehydrogenase (HMR_1949_EXP_7)
   17Alpha,21-Dihydroxypregnenolone + Nicotinamide Adenine Dinucleotide -> 11-Deoxycortisol + Proton + Nicotinamide Adenine Dinucleotide - Reduced  (cytoplasm)
   Genes: Hsd3b8

141. 3 beta-hydroxysteroid dehydrogenase/delta 5-->4-isomerase type I (HSD3B13_EXP_1), EC 5.3.3.1
   17Alpha-Hydroxypregnenolone + Nicotinamide Adenine Dinucleotide + 0.00238451 prot_O35469 -> 17Alpha-Hydroxyprogesterone + Proton + Nicotinamide Adenine Dinucleotide - Reduced  (cytoplasm)
   Genes: Hsd3b6
   MetaNetX MNXR100728

142. Steroid 21-Monooxygenase (HMR_1988)
   17Alpha-Hydroxyprogesterone + Proton + Nicotinamide Adenine Dinucleotide Phosphate - Reduced + Oxygen + 3.84417 prot_A0A0R4J048 -> 11-Deoxycortisol + Water + Nicotinamide Adenine Dinucleotide Phosphate  (cytoplasm)
   Genes: Cyp21a1

143. Steroid, Reduced-Adrenal-Ferredoxin:Oxygen Oxidoreductase (11-Hydroxylating) (HMR_1989_EXP_1)
   17Alpha-Hydroxyprogesterone + Proton + Nicotinamide Adenine Dinucleotide Phosphate - Reduced + Oxygen + 8.70871 prot_P15539 -> 4-Pregnene-11Beta,17Alpha-Diol-3,20-Dione + Water + Nicotinamide Adenine Dinucleotide Phosphate  (cytoplasm)
   Genes: Cyp11b2

144. Steroid, Reduced-Adrenal-Ferredoxin:Oxygen Oxidoreductase (11-Hydroxylating) (HMR_1989_EXP_2)
   17Alpha-Hydroxyprogesterone + Proton + Nicotinamide Adenine Dinucleotide Phosphate - Reduced + Oxygen + 8.76548 prot_Q3TG86 -> 4-Pregnene-11Beta,17Alpha-Diol-3,20-Dione + Water + Nicotinamide Adenine Dinucleotide Phosphate  (cytoplasm)
   Genes: Cyp11b1

145. RE1096 (RE1096C)
   17Alpha-Hydroxyprogesterone + Nicotinamide Adenine Dinucleotide Phosphate - Reduced + Oxygen + 0.910841 prot_standard -> Acetate + Androst-4-Ene-3,17-Dione + Water + Nicotinamide Adenine Dinucleotide Phosphate  (cytoplasm)
   MetaNetX MNXR102258

146. 17Beta-Estradiol 17-Dehydrogenase (reversible) (RE2766C_REV), EC 1.1.1.64
   Androst-4-Ene-3,17-Dione + Proton + Nicotinamide Adenine Dinucleotide Phosphate - Reduced + 6.39294 prot_Q9R092 -> Nicotinamide Adenine Dinucleotide Phosphate + Testosterone  (cytoplasm)
   Genes: Rdh8
   MetaNetX MNXR100717

147. 17Beta-Estradiol 17-Dehydrogenase (RE2766C), EC 1.1.1.64
   Nicotinamide Adenine Dinucleotide Phosphate + 6.32321 prot_Q9R092 + Testosterone -> Androst-4-Ene-3,17-Dione + Proton + Nicotinamide Adenine Dinucleotide Phosphate - Reduced  (cytoplasm)
   Genes: Rdh8
   MetaNetX MNXR100717

148. Testosterone sulfotransferase (TSTSTERONESULT_EXP_1)
   3'-Phosphoadenylyl Sulfate + 19.7555 prot_P52843 + Testosterone -> Proton + Adenosine 3,5-Bismonophosphate + Testosterone Sulfate  (cytoplasm)
   Genes: Sult2a1
   MetaNetX MNXR104957

149. Testosterone sulfotransferase (TSTSTERONESULT_EXP_2)
   3'-Phosphoadenylyl Sulfate + 116.612 prot_V9GWV0 + Testosterone -> Proton + Adenosine 3,5-Bismonophosphate + Testosterone Sulfate  (cytoplasm)
   Genes: Sult2a6
   MetaNetX MNXR104957

150. Testosterone sulfotransferase (TSTSTERONESULT_EXP_3)
   3'-Phosphoadenylyl Sulfate + 5.43035 prot_D3Z6M7 + Testosterone -> Proton + Adenosine 3,5-Bismonophosphate + Testosterone Sulfate  (cytoplasm)
   Genes: Sult2a5
   MetaNetX MNXR104957

151. Testosterone sulfotransferase (TSTSTERONESULT_EXP_4)
   3'-Phosphoadenylyl Sulfate + 10.3089 prot_D3Z1W5 + Testosterone -> Proton + Adenosine 3,5-Bismonophosphate + Testosterone Sulfate  (cytoplasm)
   Genes: Sult2a3
   MetaNetX MNXR104957

152. Testosterone sulfotransferase (TSTSTERONESULT_EXP_5)
   3'-Phosphoadenylyl Sulfate + 5.43035 prot_D3Z6M7 + Testosterone -> Proton + Adenosine 3,5-Bismonophosphate + Testosterone Sulfate  (cytoplasm)
   Genes: Sult2a4
   MetaNetX MNXR104957

153. Testosterone sulfotransferase (TSTSTERONESULT_EXP_6)
   3'-Phosphoadenylyl Sulfate + 27.6475 prot_D3Z2P8 + Testosterone -> Proton + Adenosine 3,5-Bismonophosphate + Testosterone Sulfate  (cytoplasm)
   Genes: Sult1a1
   MetaNetX MNXR104957

154. 3 beta-hydroxysteroid dehydrogenase/delta 5-->4-isomerase type I (HSD3B13_EXP_2), EC 5.3.3.1
   17Alpha-Hydroxypregnenolone + Nicotinamide Adenine Dinucleotide + 0.00238934 prot_P24815 -> 17Alpha-Hydroxyprogesterone + Proton + Nicotinamide Adenine Dinucleotide - Reduced  (cytoplasm)
   Genes: Hsd3b1
   MetaNetX MNXR100728

155. 3 beta-hydroxysteroid dehydrogenase/delta 5-->4-isomerase type I (HSD3B13_EXP_3), EC 5.3.3.1
   17Alpha-Hydroxypregnenolone + Nicotinamide Adenine Dinucleotide + 15.9406 prot_Q61694 -> 17Alpha-Hydroxyprogesterone + Proton + Nicotinamide Adenine Dinucleotide - Reduced  (cytoplasm)
   Genes: Hsd3b5
   MetaNetX MNXR100728

156. 3 beta-hydroxysteroid dehydrogenase/delta 5-->4-isomerase type I (HSD3B13_EXP_4), EC 5.3.3.1
   17Alpha-Hydroxypregnenolone + Nicotinamide Adenine Dinucleotide + 0.00238758 prot_P26150 -> 17Alpha-Hydroxyprogesterone + Proton + Nicotinamide Adenine Dinucleotide - Reduced  (cytoplasm)
   Genes: Hsd3b3
   MetaNetX MNXR100728

157. 3 beta-hydroxysteroid dehydrogenase/delta 5-->4-isomerase type I (HSD3B13_EXP_5), EC 5.3.3.1
   17Alpha-Hydroxypregnenolone + Nicotinamide Adenine Dinucleotide + 0.00238145 prot_P26149 -> 17Alpha-Hydroxyprogesterone + Proton + Nicotinamide Adenine Dinucleotide - Reduced  (cytoplasm)
   Genes: Hsd3b2
   MetaNetX MNXR100728

158. 3 beta-hydroxysteroid dehydrogenase/delta 5-->4-isomerase type I (HSD3B13_EXP_6), EC 5.3.3.1
   17Alpha-Hydroxypregnenolone + Nicotinamide Adenine Dinucleotide + 202.12 prot_Q3UIU9 -> 17Alpha-Hydroxyprogesterone + Proton + Nicotinamide Adenine Dinucleotide - Reduced  (cytoplasm)
   Genes: Hsd3b4
   MetaNetX MNXR100728

159. 3 beta-hydroxysteroid dehydrogenase/delta 5-->4-isomerase type I (HSD3B13_EXP_7), EC 5.3.3.1
   17Alpha-Hydroxypregnenolone + Nicotinamide Adenine Dinucleotide -> 17Alpha-Hydroxyprogesterone + Proton + Nicotinamide Adenine Dinucleotide - Reduced  (cytoplasm)
   Genes: Hsd3b8
   MetaNetX MNXR100728

160. RE1134 (RE1134C)
   17Alpha-Hydroxypregnenolone + Nicotinamide Adenine Dinucleotide Phosphate - Reduced + Oxygen + 0.910841 prot_standard -> Acetate + 3Beta-Hydroxyandrost-5-En-17-One + Water + Nicotinamide Adenine Dinucleotide Phosphate  (cytoplasm)
   MetaNetX MNXR102255

161. Dehydroepiandrosterone sulfotransferase (DHEASULT_EXP_1), EC 2.8.2.15, 2.8.2.2
   3Beta-Hydroxyandrost-5-En-17-One + 3'-Phosphoadenylyl Sulfate + 9.36628 prot_Q8JZX7 -> 3Beta-Hydroxyandrost-5-En-17-One 3-Sulfate + Proton + Adenosine 3,5-Bismonophosphate  (cytoplasm)
   Genes: Sult1e1
   Rhea 51216, 51217; KEGG R03405; MetaNetX MNXR97395

162. Steryl-sulfatase (STS1), EC 3.1.6.2
   3Beta-Hydroxyandrost-5-En-17-One 3-Sulfate + Water + 0.353958 prot_A0AAA9WWD8 -> 3Beta-Hydroxyandrost-5-En-17-One + Proton + Sulfate  (cytoplasm)
   Genes: Sts
   Rhea 19873, 19874; KEGG R03404; MetaNetX MNXR104605

163. Dehydroepiandrosterone sulfotransferase (DHEASULT_EXP_2), EC 2.8.2.15, 2.8.2.2
   3Beta-Hydroxyandrost-5-En-17-One + 3'-Phosphoadenylyl Sulfate + 4.61292 prot_P52843 -> 3Beta-Hydroxyandrost-5-En-17-One 3-Sulfate + Proton + Adenosine 3,5-Bismonophosphate  (cytoplasm)
   Genes: Sult2a1
   Rhea 51216, 51217; KEGG R03405; MetaNetX MNXR97395

164. Dehydroepiandrosterone sulfotransferase (DHEASULT_EXP_3), EC 2.8.2.15, 2.8.2.2
   3Beta-Hydroxyandrost-5-En-17-One + 3'-Phosphoadenylyl Sulfate + 116.612 prot_V9GWV0 -> 3Beta-Hydroxyandrost-5-En-17-One 3-Sulfate + Proton + Adenosine 3,5-Bismonophosphate  (cytoplasm)
   Genes: Sult2a6
   Rhea 51216, 51217; KEGG R03405; MetaNetX MNXR97395

165. Dehydroepiandrosterone sulfotransferase (DHEASULT_EXP_4), EC 2.8.2.15, 2.8.2.2
   3Beta-Hydroxyandrost-5-En-17-One + 3'-Phosphoadenylyl Sulfate + 5.94536 prot_D3Z6M7 -> 3Beta-Hydroxyandrost-5-En-17-One 3-Sulfate + Proton + Adenosine 3,5-Bismonophosphate  (cytoplasm)
   Genes: Sult2a5
   Rhea 51216, 51217; KEGG R03405; MetaNetX MNXR97395

166. Dehydroepiandrosterone sulfotransferase (DHEASULT_EXP_5), EC 2.8.2.15, 2.8.2.2
   3Beta-Hydroxyandrost-5-En-17-One + 3'-Phosphoadenylyl Sulfate + 10.3089 prot_D3Z1W5 -> 3Beta-Hydroxyandrost-5-En-17-One 3-Sulfate + Proton + Adenosine 3,5-Bismonophosphate  (cytoplasm)
   Genes: Sult2a3
   Rhea 51216, 51217; KEGG R03405; MetaNetX MNXR97395

167. Dehydroepiandrosterone sulfotransferase (DHEASULT_EXP_6), EC 2.8.2.15, 2.8.2.2
   3Beta-Hydroxyandrost-5-En-17-One + 3'-Phosphoadenylyl Sulfate + 5.94536 prot_D3Z6M7 -> 3Beta-Hydroxyandrost-5-En-17-One 3-Sulfate + Proton + Adenosine 3,5-Bismonophosphate  (cytoplasm)
   Genes: Sult2a4
   Rhea 51216, 51217; KEGG R03405; MetaNetX MNXR97395

168. Dehydroepiandrosterone sulfotransferase (DHEASULT_EXP_7), EC 2.8.2.15, 2.8.2.2
   3Beta-Hydroxyandrost-5-En-17-One + 3'-Phosphoadenylyl Sulfate + 27.6475 prot_D3Z2P8 -> 3Beta-Hydroxyandrost-5-En-17-One 3-Sulfate + Proton + Adenosine 3,5-Bismonophosphate  (cytoplasm)
   Genes: Sult1a1
   Rhea 51216, 51217; KEGG R03405; MetaNetX MNXR97395

169. Steryl-sulfatase (reversible) (STS4_REV), EC 3.1.6.2
   Proton + Pregnenolone + 0.387476 prot_A0AAA9WWD8 + Sulfate -> Water + Pregnenolone Sulfate  (cytoplasm)
   Genes: Sts
   MetaNetX MNXR104608

170. Steryl-sulfatase (STS4), EC 3.1.6.2
   Water + Pregnenolone Sulfate + 0.31414 prot_A0AAA9WWD8 -> Proton + Pregnenolone + Sulfate  (cytoplasm)
   Genes: Sts
   MetaNetX MNXR104608

171. Pregnenolone, Hydrogen-Donor:Oxygen Oxidoreductase (21-Hydroxylating) (HMR_1940)
   Proton + Nicotinamide Adenine Dinucleotide Phosphate - Reduced + Oxygen + Pregnenolone + 3.84417 prot_A0A0R4J048 -> 21-Hydroxypregnenolone + Water + Nicotinamide Adenine Dinucleotide Phosphate  (cytoplasm)
   Genes: Cyp21a1

172. 3Beta-Hydroxy-Delta5-Steroid Dehydrogenase (HMR_1941_EXP_1)
   21-Hydroxypregnenolone + Nicotinamide Adenine Dinucleotide + 0.00238451 prot_O35469 -> 11-Deoxycorticosterone + Proton + Nicotinamide Adenine Dinucleotide - Reduced  (cytoplasm)
   Genes: Hsd3b6

173. 3Beta-Hydroxy-Delta5-Steroid Dehydrogenase (HMR_1941_EXP_2)
   21-Hydroxypregnenolone + Nicotinamide Adenine Dinucleotide + 0.00238934 prot_P24815 -> 11-Deoxycorticosterone + Proton + Nicotinamide Adenine Dinucleotide - Reduced  (cytoplasm)
   Genes: Hsd3b1

174. 3Beta-Hydroxy-Delta5-Steroid Dehydrogenase (HMR_1941_EXP_3)
   21-Hydroxypregnenolone + Nicotinamide Adenine Dinucleotide + 15.9406 prot_Q61694 -> 11-Deoxycorticosterone + Proton + Nicotinamide Adenine Dinucleotide - Reduced  (cytoplasm)
   Genes: Hsd3b5

175. 3Beta-Hydroxy-Delta5-Steroid Dehydrogenase (HMR_1941_EXP_4)
   21-Hydroxypregnenolone + Nicotinamide Adenine Dinucleotide + 0.00238758 prot_P26150 -> 11-Deoxycorticosterone + Proton + Nicotinamide Adenine Dinucleotide - Reduced  (cytoplasm)
   Genes: Hsd3b3

176. 3Beta-Hydroxy-Delta5-Steroid Dehydrogenase (HMR_1941_EXP_5)
   21-Hydroxypregnenolone + Nicotinamide Adenine Dinucleotide + 0.00238145 prot_P26149 -> 11-Deoxycorticosterone + Proton + Nicotinamide Adenine Dinucleotide - Reduced  (cytoplasm)
   Genes: Hsd3b2

177. 3Beta-Hydroxy-Delta5-Steroid Dehydrogenase (HMR_1941_EXP_6)
   21-Hydroxypregnenolone + Nicotinamide Adenine Dinucleotide + 202.12 prot_Q3UIU9 -> 11-Deoxycorticosterone + Proton + Nicotinamide Adenine Dinucleotide - Reduced  (cytoplasm)
   Genes: Hsd3b4

178. 3Beta-Hydroxy-Delta5-Steroid Dehydrogenase (HMR_1941_EXP_7)
   21-Hydroxypregnenolone + Nicotinamide Adenine Dinucleotide -> 11-Deoxycorticosterone + Proton + Nicotinamide Adenine Dinucleotide - Reduced  (cytoplasm)
   Genes: Hsd3b8

179. 3Beta-Hydroxy-Delta5-Steroid Dehydrogenase (HMR_1979_EXP_1)
   Nicotinamide Adenine Dinucleotide + Pregnenolone + 291.507 prot_O35469 -> Pregn-5-Ene-3,20-Dione + Proton + Nicotinamide Adenine Dinucleotide - Reduced  (cytoplasm)
   Genes: Hsd3b6

180. Steroid Delta-Isomerase (HMR_1980_EXP_1)
   Pregn-5-Ene-3,20-Dione + 0.00238451 prot_O35469 -> Progesterone  (cytoplasm)
   Genes: Hsd3b6

181. Steroid 17Alpha-Monooxygenase (HMR_1981)
   Proton + Nicotinamide Adenine Dinucleotide Phosphate - Reduced + Oxygen + Progesterone + 9.27348 prot_A0A494B9N2 -> 17Alpha-Hydroxyprogesterone + Water + Nicotinamide Adenine Dinucleotide Phosphate  (cytoplasm)
   Genes: Cyp17a1

182. Progesterone, Reduced Ferredoxin:Oxygen Oxidoreductase (11-Hydroxylating) (HMR_1993_EXP_1)
   Proton + Nicotinamide Adenine Dinucleotide Phosphate - Reduced + Oxygen + Progesterone + 8.70871 prot_P15539 -> 11Beta-Hydroxyprogesterone + Water + Nicotinamide Adenine Dinucleotide Phosphate  (cytoplasm)
   Genes: Cyp11b2

183. Progesterone, Reduced Ferredoxin:Oxygen Oxidoreductase (11-Hydroxylating) (HMR_1993_EXP_2)
   Proton + Nicotinamide Adenine Dinucleotide Phosphate - Reduced + Oxygen + Progesterone + 8.76548 prot_Q3TG86 -> 11Beta-Hydroxyprogesterone + Water + Nicotinamide Adenine Dinucleotide Phosphate  (cytoplasm)
   Genes: Cyp11b1

184. Transferred to 1.3.1.30 And 1.3.1.22 (reversible) (HMR_2002_REV)
   Proton + Nicotinamide Adenine Dinucleotide Phosphate - Reduced + Progesterone + 0.910841 prot_standard -> 5Alpha-Pregnane-3,20-Dione + Nicotinamide Adenine Dinucleotide Phosphate  (cytoplasm)

185. Transferred to 1.3.1.30 And 1.3.1.22 (HMR_2002)
   5Alpha-Pregnane-3,20-Dione + Nicotinamide Adenine Dinucleotide Phosphate + 0.910841 prot_standard -> Proton + Nicotinamide Adenine Dinucleotide Phosphate - Reduced + Progesterone  (cytoplasm)

186. Steroid 21-Monooxygenase (HMR_2007)
   Proton + Nicotinamide Adenine Dinucleotide Phosphate - Reduced + Oxygen + Progesterone + 5.49167 prot_A0A0R4J048 -> 11-Deoxycorticosterone + Water + Nicotinamide Adenine Dinucleotide Phosphate  (cytoplasm)
   Genes: Cyp21a1

187. Steroid Delta-Isomerase (HMR_1980_EXP_2)
   Pregn-5-Ene-3,20-Dione + 0.00238934 prot_P24815 -> Progesterone  (cytoplasm)
   Genes: Hsd3b1

188. Steroid Delta-Isomerase (HMR_1980_EXP_3)
   Pregn-5-Ene-3,20-Dione + 15.9406 prot_Q61694 -> Progesterone  (cytoplasm)
   Genes: Hsd3b5

189. Steroid Delta-Isomerase (HMR_1980_EXP_4)
   Pregn-5-Ene-3,20-Dione + 0.00238758 prot_P26150 -> Progesterone  (cytoplasm)
   Genes: Hsd3b3

190. Steroid Delta-Isomerase (HMR_1980_EXP_5)
   Pregn-5-Ene-3,20-Dione + 0.00238145 prot_P26149 -> Progesterone  (cytoplasm)
   Genes: Hsd3b2

191. Steroid Delta-Isomerase (HMR_1980_EXP_6)
   Pregn-5-Ene-3,20-Dione + 716.152 prot_Q3UIU9 -> Progesterone  (cytoplasm)
   Genes: Hsd3b4

192. Steroid Delta-Isomerase (HMR_1980_EXP_7)
   Pregn-5-Ene-3,20-Dione -> Progesterone  (cytoplasm)
   Genes: Hsd3b8

193. 3Beta-Hydroxy-Delta5-Steroid Dehydrogenase (HMR_1979_EXP_2)
   Nicotinamide Adenine Dinucleotide + Pregnenolone + 292.097 prot_P24815 -> Pregn-5-Ene-3,20-Dione + Proton + Nicotinamide Adenine Dinucleotide - Reduced  (cytoplasm)
   Genes: Hsd3b1

194. 3Beta-Hydroxy-Delta5-Steroid Dehydrogenase (HMR_1979_EXP_3)
   Nicotinamide Adenine Dinucleotide + Pregnenolone + 15.9406 prot_Q61694 -> Pregn-5-Ene-3,20-Dione + Proton + Nicotinamide Adenine Dinucleotide - Reduced  (cytoplasm)
   Genes: Hsd3b5

195. 3Beta-Hydroxy-Delta5-Steroid Dehydrogenase (HMR_1979_EXP_4)
   Nicotinamide Adenine Dinucleotide + Pregnenolone + 291.882 prot_P26150 -> Pregn-5-Ene-3,20-Dione + Proton + Nicotinamide Adenine Dinucleotide - Reduced  (cytoplasm)
   Genes: Hsd3b3

196. 3Beta-Hydroxy-Delta5-Steroid Dehydrogenase (HMR_1979_EXP_5)
   Nicotinamide Adenine Dinucleotide + Pregnenolone + 291.132 prot_P26149 -> Pregn-5-Ene-3,20-Dione + Proton + Nicotinamide Adenine Dinucleotide - Reduced  (cytoplasm)
   Genes: Hsd3b2

197. 3Beta-Hydroxy-Delta5-Steroid Dehydrogenase (HMR_1979_EXP_6)
   Nicotinamide Adenine Dinucleotide + Pregnenolone + 202.12 prot_Q3UIU9 -> Pregn-5-Ene-3,20-Dione + Proton + Nicotinamide Adenine Dinucleotide - Reduced  (cytoplasm)
   Genes: Hsd3b4

198. 3Beta-Hydroxy-Delta5-Steroid Dehydrogenase (HMR_1979_EXP_7)
   Nicotinamide Adenine Dinucleotide + Pregnenolone -> Pregn-5-Ene-3,20-Dione + Proton + Nicotinamide Adenine Dinucleotide - Reduced  (cytoplasm)
   Genes: Hsd3b8

199. 3 beta-hydroxysteroid dehydrogenase/delta 5-->4-isomerase type I (HSD3B11_EXP_1), EC 5.3.3.1
   Nicotinamide Adenine Dinucleotide + Pregnenolone + 291.507 prot_O35469 -> Proton + Nicotinamide Adenine Dinucleotide - Reduced + Progesterone  (cytoplasm)
   Genes: Hsd3b6
   MetaNetX MNXR100726

200. 3 beta-hydroxysteroid dehydrogenase/delta 5-->4-isomerase type I (HSD3B11_EXP_2), EC 5.3.3.1
   Nicotinamide Adenine Dinucleotide + Pregnenolone + 292.097 prot_P24815 -> Proton + Nicotinamide Adenine Dinucleotide - Reduced + Progesterone  (cytoplasm)
   Genes: Hsd3b1
   MetaNetX MNXR100726

201. 3 beta-hydroxysteroid dehydrogenase/delta 5-->4-isomerase type I (HSD3B11_EXP_3), EC 5.3.3.1
   Nicotinamide Adenine Dinucleotide + Pregnenolone + 15.9406 prot_Q61694 -> Proton + Nicotinamide Adenine Dinucleotide - Reduced + Progesterone  (cytoplasm)
   Genes: Hsd3b5
   MetaNetX MNXR100726

202. 3 beta-hydroxysteroid dehydrogenase/delta 5-->4-isomerase type I (HSD3B11_EXP_4), EC 5.3.3.1
   Nicotinamide Adenine Dinucleotide + Pregnenolone + 291.882 prot_P26150 -> Proton + Nicotinamide Adenine Dinucleotide - Reduced + Progesterone  (cytoplasm)
   Genes: Hsd3b3
   MetaNetX MNXR100726

203. 3 beta-hydroxysteroid dehydrogenase/delta 5-->4-isomerase type I (HSD3B11_EXP_5), EC 5.3.3.1
   Nicotinamide Adenine Dinucleotide + Pregnenolone + 291.132 prot_P26149 -> Proton + Nicotinamide Adenine Dinucleotide - Reduced + Progesterone  (cytoplasm)
   Genes: Hsd3b2
   MetaNetX MNXR100726

204. 3 beta-hydroxysteroid dehydrogenase/delta 5-->4-isomerase type I (HSD3B11_EXP_6), EC 5.3.3.1
   Nicotinamide Adenine Dinucleotide + Pregnenolone + 202.12 prot_Q3UIU9 -> Proton + Nicotinamide Adenine Dinucleotide - Reduced + Progesterone  (cytoplasm)
   Genes: Hsd3b4
   MetaNetX MNXR100726

205. 3 beta-hydroxysteroid dehydrogenase/delta 5-->4-isomerase type I (HSD3B11_EXP_7), EC 5.3.3.1
   Nicotinamide Adenine Dinucleotide + Pregnenolone -> Proton + Nicotinamide Adenine Dinucleotide - Reduced + Progesterone  (cytoplasm)
   Genes: Hsd3b8
   MetaNetX MNXR100726

206. Steroid sulfotransferase (PRGNLONESULT_EXP_1), EC 2.8.2.2
   3'-Phosphoadenylyl Sulfate + Pregnenolone + 4.61292 prot_P52843 -> Proton + Adenosine 3,5-Bismonophosphate + Pregnenolone Sulfate  (cytoplasm)
   Genes: Sult2a1
   MetaNetX MNXR103166

207. Steroid sulfotransferase (PRGNLONESULT_EXP_2), EC 2.8.2.2
   3'-Phosphoadenylyl Sulfate + Pregnenolone + 116.612 prot_V9GWV0 -> Proton + Adenosine 3,5-Bismonophosphate + Pregnenolone Sulfate  (cytoplasm)
   Genes: Sult2a6
   MetaNetX MNXR103166

208. Steroid sulfotransferase (PRGNLONESULT_EXP_3), EC 2.8.2.2
   3'-Phosphoadenylyl Sulfate + Pregnenolone + 5.94536 prot_D3Z6M7 -> Proton + Adenosine 3,5-Bismonophosphate + Pregnenolone Sulfate  (cytoplasm)
   Genes: Sult2a5
   MetaNetX MNXR103166

209. Steroid sulfotransferase (PRGNLONESULT_EXP_4), EC 2.8.2.2
   3'-Phosphoadenylyl Sulfate + Pregnenolone + 10.3089 prot_D3Z1W5 -> Proton + Adenosine 3,5-Bismonophosphate + Pregnenolone Sulfate  (cytoplasm)
   Genes: Sult2a3
   MetaNetX MNXR103166

210. Steroid sulfotransferase (PRGNLONESULT_EXP_5), EC 2.8.2.2
   3'-Phosphoadenylyl Sulfate + Pregnenolone + 5.94536 prot_D3Z6M7 -> Proton + Adenosine 3,5-Bismonophosphate + Pregnenolone Sulfate  (cytoplasm)
   Genes: Sult2a4
   MetaNetX MNXR103166

211. Steroid sulfotransferase (PRGNLONESULT_EXP_6), EC 2.8.2.2
   3'-Phosphoadenylyl Sulfate + Pregnenolone + 0.429961 prot_A0A1B0GR49 -> Proton + Adenosine 3,5-Bismonophosphate + Pregnenolone Sulfate  (cytoplasm)
   Genes: Sult2b1
   MetaNetX MNXR103166

212. Steroid sulfotransferase (PRGNLONESULT_EXP_7), EC 2.8.2.2
   3'-Phosphoadenylyl Sulfate + Pregnenolone + 27.6475 prot_D3Z2P8 -> Proton + Adenosine 3,5-Bismonophosphate + Pregnenolone Sulfate  (cytoplasm)
   Genes: Sult1a1
   MetaNetX MNXR103166

213. Estrogen sulfotransferase (ESTSULT_EXP_1), EC 2.8.2.4
   Estrone + 3'-Phosphoadenylyl Sulfate + 9.36628 prot_Q8JZX7 -> Estrone 3-Sulfate + Proton + Adenosine 3,5-Bismonophosphate  (cytoplasm)
   Genes: Sult1e1
   MetaNetX MNXR97964

214. Steryl-sulfatase (STS2), EC 3.1.6.2
   Estrone 3-Sulfate + Water + 6.69114 prot_A0AAA9WWD8 -> Estrone + Proton + Sulfate  (cytoplasm)
   Genes: Sts
   MetaNetX MNXR104606

215. Estrogen sulfotransferase (ESTSULT_EXP_2), EC 2.8.2.4
   Estrone + 3'-Phosphoadenylyl Sulfate + 27.6475 prot_D3Z2P8 -> Estrone 3-Sulfate + Proton + Adenosine 3,5-Bismonophosphate  (cytoplasm)
   Genes: Sult1a1
   MetaNetX MNXR97964

216. Testicular 17-beta-hydroxysteroid dehydrogenase (HSD17B1_EXP_1), EC 1.1.1.51, 1.1.1.62
   Estrone + Proton + Nicotinamide Adenine Dinucleotide Phosphate - Reduced + 1.76173 prot_P51656 -> Estradiol + Nicotinamide Adenine Dinucleotide Phosphate  (cytoplasm)
   Genes: Hsd17b1
   Rhea 24616, 24617; KEGG R02353; MetaNetX MNXR100715

217. Testicular 17-beta-hydroxysteroid dehydrogenase (reversible) (HSD17B1_REV_EXP_1), EC 1.1.1.51, 1.1.1.62
   Estradiol + Nicotinamide Adenine Dinucleotide Phosphate + 2.62001 prot_P51656 -> Estrone + Proton + Nicotinamide Adenine Dinucleotide Phosphate - Reduced  (cytoplasm)
   Genes: Hsd17b1
   Rhea 24616, 24617; KEGG R02353; MetaNetX MNXR100715

218. Testicular 17-beta-hydroxysteroid dehydrogenase (HSD17B1_EXP_2), EC 1.1.1.51, 1.1.1.62
   Estrone + Proton + Nicotinamide Adenine Dinucleotide Phosphate - Reduced + 1.27332 prot_A0A068BEQ2 -> Estradiol + Nicotinamide Adenine Dinucleotide Phosphate  (cytoplasm)
   Genes: Hsd17b8
   Rhea 24616, 24617; KEGG R02353; MetaNetX MNXR100715

219. Testicular 17-beta-hydroxysteroid dehydrogenase (reversible) (HSD17B1_REV_EXP_2), EC 1.1.1.51, 1.1.1.62
   Estradiol + Nicotinamide Adenine Dinucleotide Phosphate + 1.06725 prot_A0A068BEQ2 -> Estrone + Proton + Nicotinamide Adenine Dinucleotide Phosphate - Reduced  (cytoplasm)
   Genes: Hsd17b8
   Rhea 24616, 24617; KEGG R02353; MetaNetX MNXR100715

220. 11-beta-hydroxysteroid dehydrogenase type 1 (HSD11B1r), EC 1.1.1.146
   Cortisone [endoplasmic_reticulum] + Proton [endoplasmic_reticulum] + Nicotinamide Adenine Dinucleotide Phosphate - Reduced [endoplasmic_reticulum] + 16.3951 prot_F2Z3U6 [cytoplasm] -> Cortisol [endoplasmic_reticulum] + Nicotinamide Adenine Dinucleotide Phosphate [endoplasmic_reticulum]
   Genes: Hsd11b1
   MetaNetX MNXR100713

221. 11-beta-hydroxysteroid dehydrogenase type 1 (reversible) (HSD11B1r_REV), EC 1.1.1.146
   Cortisol [endoplasmic_reticulum] + Nicotinamide Adenine Dinucleotide Phosphate [endoplasmic_reticulum] + 34.5161 prot_F2Z3U6 [cytoplasm] -> Cortisone [endoplasmic_reticulum] + Proton [endoplasmic_reticulum] + Nicotinamide Adenine Dinucleotide Phosphate - Reduced [endoplasmic_reticulum]
   Genes: Hsd11b1
   MetaNetX MNXR100713

222. 11-beta-hydroxysteroid dehydrogenase type 2 (HSD11B2r), EC 1.1.1.146
   Cortisone [endoplasmic_reticulum] + Proton [endoplasmic_reticulum] + Nicotinamide Adenine Dinucleotide - Reduced [endoplasmic_reticulum] + 90.7013 prot_P51661 [cytoplasm] -> Cortisol [endoplasmic_reticulum] + Nicotinamide Adenine Dinucleotide [endoplasmic_reticulum]
   Genes: Hsd11b2
   MetaNetX MNXR100714

223. 11-beta-hydroxysteroid dehydrogenase type 2 (reversible) (HSD11B2r_REV), EC 1.1.1.146
   Cortisol [endoplasmic_reticulum] + Nicotinamide Adenine Dinucleotide [endoplasmic_reticulum] + 2.22923 prot_P51661 [cytoplasm] -> Cortisone [endoplasmic_reticulum] + Proton [endoplasmic_reticulum] + Nicotinamide Adenine Dinucleotide - Reduced [endoplasmic_reticulum]
   Genes: Hsd11b2
   MetaNetX MNXR100714